SRR9205807.asm1 (Gibbons-Lab/2021_microbiome_course_data): Transport, Outer Membrane Porin
Organism: an organism or community that the file does not name
66 reactions and 2 genes.
The model file names no subsystems; reactions are grouped by the subsystem or pathway that their identifiers have in BiGG, VMH, KEGG or MetaCyc, so a group may be only a fragment of its pathway.

- D-Glycerate 2-phosphate [extracellular space] <-> D-Glycerate 2-phosphate [periplasm]. D Glycerate 2 phosphate transport via diffusion extracellular to periplasm, no gene assigned. MetaNetX MNXR94826.
- 3 AMP [extracellular space] <-> 3 AMP [periplasm]. 3AMP transport via diffusion (extracellular to periplasm), no gene assigned. MetaNetX MNXR94857.
- 3 CMP [extracellular space] <-> 3 CMP [periplasm]. 3CMP transport via diffusion (extracellular to periplasm), no gene assigned. MetaNetX MNXR94861.
- Guanosine 3 phosphate [extracellular space] <-> Guanosine 3 phosphate [periplasm]. 3GMP transport via diffusion (extracellular to periplasm), no gene assigned. MetaNetX MNXR94868.
- 3-Phospho-D-glycerate [extracellular space] <-> 3-Phospho-D-glycerate [periplasm]. 3 Phospho D glycerate transport via diffusion extracellular to periplasm, no gene assigned. MetaNetX MNXR94974.
- 3 UMP [extracellular space] <-> 3 UMP [periplasm]. 3UMP transport via diffusion (extracellular to periplasm), no gene assigned. MetaNetX MNXR94983.
- N-Acetyl-D-glucosamine [extracellular space] <-> N-Acetyl-D-glucosamine [periplasm]. N-Acetyl-D-glucosamine transport via diffusion (extracellular to periplasm), no gene assigned. MetaNetX MNXR95252.
- L-Alanine [extracellular space] <-> L-Alanine [periplasm]. L-alanine transport via diffusion (extracellular to periplasm), no gene assigned. MetaNetX MNXR95706.
- N-Acetyl-D-glucosamine(anhydrous)N-Acetylmuramic acid [extracellular space] <-> N-Acetyl-D-glucosamine(anhydrous)N-Acetylmuramic acid [periplasm]. GlcNAc-anhMurNAc transport via diffusion (extracellular to periplasm), no gene assigned. MetaNetX MNXR95839.
- L-Asparagine [extracellular space] <-> L-Asparagine [periplasm]. L-asparagine transport via diffusion (extracellular to periplasm), no gene assigned. MetaNetX MNXR96069.
- Cadmium [extracellular space] <-> Cadmium [periplasm]. Cadmium (Cd+2) transport via diffusion (extracellular to periplasm), no gene assigned. Rhea 28707, 28708; MetaNetX MNXR96499.
- Choline [extracellular space] <-> Choline [periplasm]. Choline transport via diffusion (extracellular to periplasm), no gene assigned. Rhea 32751, 32752; MetaNetX MNXR96693.
- Cellobiose [extracellular space] <-> Cellobiose [periplasm]. Cellobiose transport transport via diffusion extracellular to periplasm, no gene assigned. MetaNetX MNXR96760.
- Chloramphenicol [extracellular space] <-> Chloramphenicol [periplasm]. Chloramphenicol transport via diffusion (extracellular to periplasm), no gene assigned. Rhea 35287, 35288; MetaNetX MNXR96808.
- CO2 [extracellular space] <-> CO2 [periplasm]. CO2 transport via diffusion (extracellular to periplasm), spontaneous (no gene). MetaNetX MNXR96810.
- Decanoate (n-C10:0) [extracellular space] <-> Decanoate (n-C10:0) [periplasm]. Decanoate transport via diffusion (extracellular to periplasm), no gene assigned. MetaNetX MNXR97181.
- Deoxyguanosine [extracellular space] <-> Deoxyguanosine [periplasm]. Deoxyguanosine transport via diffusion (extracellular to periplasm), no gene assigned. MetaNetX MNXR97324.
- Deoxyinosine [extracellular space] <-> Deoxyinosine [periplasm]. Deoxyinosine transport via diffusion (extracellular to periplasm), no gene assigned. MetaNetX MNXR97466.
- Doxorubicin [extracellular space] <-> Doxorubicin [periplasm]. Doxorubicin transport via diffusion (extracellular to periplasm), no gene assigned. Rhea 35079, 35080; MetaNetX MNXR97760.
- D-Fructose 6-phosphate [extracellular space] <-> D-Fructose 6-phosphate [periplasm]. Fructose 6-phosphate transport via diffusion (extracellular to periplasm), no gene assigned. MetaNetX MNXR99076.
- Fe2+ [extracellular space] <-> Fe2+ [periplasm]. Iron (II) transport via diffusion (extracellular to periplasm), encoded by k141_27_44. Rhea 28486, 28487; MetaNetX MNXR99505.
- D-Fructose [extracellular space] <-> D-Fructose [periplasm]. D-fructose transport via diffusion (extracellular to periplasm), no gene assigned. MetaNetX MNXR99663.
- Fusidic acid [extracellular space] <-> Fusidic acid [periplasm]. Fusidic acid transport via diffusion (extracellular to periplasm), no gene assigned. Rhea 35103, 35104; MetaNetX MNXR99717.
- D-Glucose 6-phosphate [extracellular space] <-> D-Glucose 6-phosphate [periplasm]. Glucose 6-phosphate transport via diffusion (extracellular to periplasm), no gene assigned. MetaNetX MNXR99915.
- Beta D-Galactose [extracellular space] <-> Beta D-Galactose [periplasm]. Beta D-galactose transport via diffusion (extracellular to periplasm), no gene assigned. MetaNetX MNXR99953.
- D-Galactose [extracellular space] <-> D-Galactose [periplasm]. D-galactose transport via diffusion (extracellular to periplasm), no gene assigned. Rhea 34915, 34916; MetaNetX MNXR100025.
- D-Glucosamine 6-phosphate [extracellular space] <-> D-Glucosamine 6-phosphate [periplasm]. D-glucosamine 6-phosphate transport via diffusion (extracellular to periplasm), no gene assigned. MetaNetX MNXR100031.
- D-Glucuronate [extracellular space] <-> D-Glucuronate [periplasm]. D-glucuronat transport via diffusion (extracellular to periplasm), no gene assigned. MetaNetX MNXR100235.
- L-Glutamine [extracellular space] <-> L-Glutamine [periplasm]. L-glutamine transport via diffusion (extracellular to periplasm), no gene assigned. MetaNetX MNXR100259.
- Glycine betaine [extracellular space] <-> Glycine betaine [periplasm]. Glycine betaine transport via diffusion (extracellular to periplasm), no gene assigned. Rhea 28943, 28944; MetaNetX MNXR100317.
- Glycine [extracellular space] <-> Glycine [periplasm]. Glycine transport via diffusion (extracellular to periplasm), no gene assigned. MetaNetX MNXR100371.
- Hydrogen peroxide [extracellular space] <-> Hydrogen peroxide [periplasm]. Hydrogen peroxide transport via diffusion (external), spontaneous (no gene). MetaNetX MNXR98640.
- H2O [extracellular space] <-> H2O [periplasm]. H2O transport via diffusion (extracellular to periplasm), spontaneous (no gene). Rhea 29667, 29668; MetaNetX MNXR98641.
- Hexanoate (n-C6:0) [extracellular space] <-> Hexanoate (n-C6:0) [periplasm]. Hexanoate transport via diffusion (extracellular to periplasm), no gene assigned. MetaNetX MNXR100750.
- L-Isoleucine [extracellular space] <-> L-Isoleucine [periplasm]. L-isoleucine transport via diffusion (extracellular to periplasm), no gene assigned. MetaNetX MNXR100824.
- Indole [extracellular space] <-> Indole [periplasm]. Indole transport via diffusion (extracellular to periplasm), no gene assigned. MetaNetX MNXR100836.
- L-alanine-L-glutamate [extracellular space] <-> L-alanine-L-glutamate [periplasm]. L-alanyl-L-glutamate transport via diffusion (extracellular to periplasm), no gene assigned. Rhea 35135, 35136; MetaNetX MNXR101005.
- L-Leucine [extracellular space] <-> L-Leucine [periplasm]. L-leucine transport via diffusion (extracellular to periplasm), no gene assigned. MetaNetX MNXR101057.
- L-Lysine [extracellular space] <-> L-Lysine [periplasm]. L-lysine transport via diffusion (extracellular to periplasm), no gene assigned. MetaNetX MNXR101269.
- L-Lyxose [extracellular space] <-> L-Lyxose [periplasm]. L-Lyxose transport via diffusion (extracellular to periplasm), no gene assigned. MetaNetX MNXR101272.
- D-Mannose 6-phosphate [extracellular space] <-> D-Mannose 6-phosphate [periplasm]. Mannose 6-phosphate transport via diffusion (extracellular to periplasm), no gene assigned. MetaNetX MNXR101385.
- Methanol [extracellular space] <-> Methanol [periplasm]. Methanol transport via diffusion (extracellular to periplasm), spontaneous (no gene). Rhea 34871, 34872; MetaNetX MNXR101464.
- L-Methionine [extracellular space] <-> L-Methionine [periplasm]. L-methionine transport via diffusion (extracellular to periplasm), no gene assigned. MetaNetX MNXR101493.
- Magnesium [extracellular space] <-> Magnesium [periplasm]. Magnesium (Mg+2) transport via diffusion (extracellular to periplasm), no gene assigned. Rhea 29827, 29828; MetaNetX MNXR101507.
- D-Mannitol [extracellular space] <-> D-Mannitol [periplasm]. Mannitol transport via diffusion (extracellular to periplasm), no gene assigned. MetaNetX MNXR101678.
- Nitrous oxide [extracellular space] <-> Nitrous oxide [periplasm]. Nitrious oxide transport via diffusion (extracellular to periplasm), no gene assigned. MetaNetX MNXR101797.
- Ammonium [extracellular space] <-> Ammonium [periplasm]. Ammonia transport via diffusion (extracellular to periplasm), spontaneous (no gene). Rhea 28747, 28748; MetaNetX MNXR101950.
- O2 [extracellular space] <-> O2 [periplasm]. Oxygen transport via diffusion (extracellular to periplasm), spontaneous (no gene). MetaNetX MNXR102090.
- Octanoate (n-C8:0) [extracellular space] <-> Octanoate (n-C8:0) [periplasm]. Octanoate transport via diffusion (extracellular to periplasm), no gene assigned. Rhea 29759, 29760; MetaNetX MNXR99126.
- Phenylacetaldehyde [extracellular space] <-> Phenylacetaldehyde [periplasm]. Phenethylacetaldehyde transport via diffusion (extracellular to periplasm), no gene assigned. MetaNetX MNXR102312.
- Phenethylamine [extracellular space] <-> Phenethylamine [periplasm]. Phenethylamine transport via diffusion (extracellular to periplasm), no gene assigned. Rhea 29743, 29744; MetaNetX MNXR102462.
- Phosphoenolpyruvate [extracellular space] <-> Phosphoenolpyruvate [periplasm]. Phosphoenolpyruvate transport via diffusion extracellular to periplasm, no gene assigned. MetaNetX MNXR102494.
- Phosphonate [extracellular space] <-> Phosphonate [periplasm]. Phosphonate transport via diffusion (extracellular to periplasm), no gene assigned. MetaNetX MNXR103151.
- L-Prolinylglycine [extracellular space] <-> L-Prolinylglycine [periplasm]. L-Prolinylglycine transport via diffusion (extracellular to periplasm), no gene assigned. MetaNetX MNXR103191.
- O-Phospho-L-serine [extracellular space] <-> O-Phospho-L-serine [periplasm]. Phospho-L-serine transport via diffusion (extracellular to periplasm), no gene assigned. MetaNetX MNXR103246.
- Putrescine [extracellular space] <-> Putrescine [periplasm]. Putrescine transport via diffusion (extracellular to periplasm), no gene assigned. MetaNetX MNXR103339.
- L-Rhamnose [extracellular space] <-> L-Rhamnose [periplasm]. L-rhamnose transport via diffusion (extracellular to periplasm), no gene assigned. Rhea 34995, 34996; MetaNetX MNXR104042.
- Sulfate [extracellular space] <-> Sulfate [periplasm]. Sulfate transport via diffusion (extracellular to periplasm), encoded by k141_67_55. Rhea 34983, 34984; MetaNetX MNXR104469.
- Spermidine [extracellular space] <-> Spermidine [periplasm]. Spermidine transport via diffusion (extracellular to periplasm), no gene assigned. Rhea 35039, 35040; MetaNetX MNXR104495.
- Thymidine [extracellular space] <-> Thymidine [periplasm]. Thymidine transport via diffusion (extracellular to periplasm), no gene assigned. MetaNetX MNXR104821.
- L-Threonine O-3-phosphate [extracellular space] <-> L-Threonine O-3-phosphate [periplasm]. Phospho-L-threonine transport via diffusion (extracellular to periplasm), no gene assigned. MetaNetX MNXR104845.
- Tetracycline [extracellular space] <-> Tetracycline [periplasm]. Tetracycline transport via diffusion (extracellular to periplasm), no gene assigned. Rhea 35239, 35240; MetaNetX MNXR104976.
- UDPglucose [extracellular space] <-> UDPglucose [periplasm]. UDPglucose transport via diffusion (extracellular to periplasm), no gene assigned. MetaNetX MNXR143086.
- L-Valine [extracellular space] <-> L-Valine [periplasm]. L-valine transport via diffusion (extracellular to periplasm), no gene assigned. Rhea 29703, 29704; MetaNetX MNXR105190.
- Xanthosine [extracellular space] <-> Xanthosine [periplasm]. Xanthosine transport via diffusion (extracellular to periplasm), no gene assigned. MetaNetX MNXR105247.
- D-Xylose [extracellular space] <-> D-Xylose [periplasm]. D-xylose transport via diffusion (extracellular to periplasm), no gene assigned. MetaNetX MNXR105270.